alpha-Linolenic acid metabolism in Arabidopsis thaliana
Subsystem of AraGEM3 (AsaLap/PlantGEMs), a genome-scale metabolic model of Arabidopsis thaliana. It holds 19 reactions and 20 genes.

reaction | equation | compartment | EC | gene rule | PMID
LOX3 (Lipoxygenase 3); iron ion binding / lipoxygenase/ metal ion binding / oxidoreductase, acting on single donors with incorporation of molecular oxygen, incorporation of two atoms of oxygen | (9Z,12Z,15Z)-Octadecatrienoic acid + Oxygen_c => 9(S)-HPOT | cytosol | 1.13.11.12 | LOX3 or LOX1 or LOX6 or LOX4 or LOX5 or LOX2 | -
AOS (ALLENE OXIDE SYNTHASE); hydro-lyase/ oxygen binding | 9(S)-HPOT => 9,10-EOT + H2O_c | cytosol | 4.2.1.92 | AOS | -
MFP2 (MULTIFUNCTIONAL PROTEIN); enoyl-CoA hydratase | trans-2-Enoyl-OPC8-CoA + H2O_c => 3-Hydroxy-OPC8-CoA | cytosol | 4.2.1.17, 1.1.1.35, 1.1.1.211 | MFP2 or AIM1 | -
MFP2 (MULTIFUNCTIONAL PROTEIN); enoyl-CoA hydratase | 3-Hydroxy-OPC8-CoA + NAD+ => 3-Oxo-OPC8-CoA + NADH + H+_c | cytosol | 4.2.1.17, 1.1.1.35, 1.1.1.211 | MFP2 or AIM1 | -
acetyl-CoA C-acyltransferase, putative / 3-ketoacyl-CoA thiolase, putative | CoA_c + 3-Oxo-OPC8-CoA => OPC6-CoA + Acetyl-CoA | cytosol | 2.3.1.16 | PKT4 or PKT3 or KAT5 | -
ACX3 (ACYL-COA OXIDASE 3); acyl-CoA oxidase | OPC6-CoA + FAD => trans-2-Enoyl-OPC6-CoA + FADH2 | cytosol | 1.3.3.6 | ACX3 or ACX6 or ACX5 or ACX4 or ACX1 or ACX2 | -
MFP2 (MULTIFUNCTIONAL PROTEIN); enoyl-CoA hydratase | trans-2-Enoyl-OPC6-CoA + H2O_c => 3-Hydroxy-OPC6-CoA | cytosol | 4.2.1.17, 1.1.1.35, 1.1.1.211 | MFP2 or AIM1 | -
MFP2 (MULTIFUNCTIONAL PROTEIN); enoyl-CoA hydratase | 3-Hydroxy-OPC6-CoA + NAD+ => 3-Oxo-OPC6-CoA + NADH + H+_c | cytosol | 4.2.1.17, 1.1.1.35, 1.1.1.211 | MFP2 or AIM1 | -
acetyl-CoA C-acyltransferase, putative / 3-ketoacyl-CoA thiolase, putative | CoA_c + 3-Oxo-OPC6-CoA => OPC4-CoA + Acetyl-CoA | cytosol | 2.3.1.16 | PKT4 or PKT3 or KAT5 | -
ACX3 (ACYL-COA OXIDASE 3); acyl-CoA oxidase | OPC4-CoA + FAD => trans-2-Enoyl-OPC4-CoA + FADH2 | cytosol | 1.3.3.6 | ACX3 or ACX6 or ACX5 or ACX4 or ACX1 or ACX2 | -
MFP2 (MULTIFUNCTIONAL PROTEIN); enoyl-CoA hydratase | trans-2-Enoyl-OPC4-CoA + H2O_c => 3-Hydroxy-OPC4-CoA | cytosol | 4.2.1.17, 1.1.1.35, 1.1.1.211 | MFP2 or AIM1 | -
MFP2 (MULTIFUNCTIONAL PROTEIN); enoyl-CoA hydratase | 3-Hydroxy-OPC4-CoA + NAD+ => 3-Oxo-OPC4-CoA + NADH + H+_c | cytosol | 4.2.1.17, 1.1.1.35, 1.1.1.211 | MFP2 or AIM1 | -
acetyl-CoA C-acyltransferase, putative / 3-ketoacyl-CoA thiolase, putative | CoA_c + 3-Oxo-OPC4-CoA => (+)-7-Isojasmonic acid CoA + Acetyl-CoA | cytosol | 2.3.1.16 | PKT4 or PKT3 or KAT5 | -
HPL1 (HYDROPEROXIDE LYASE 1); heme binding / iron ion binding / monooxygenase | 9(S)-HPOT => 9-Oxononanoic acid + 3,6-Nonadienal | cytosol | 4.1.2.- | HPL1 | -
LOX3 (Lipoxygenase 3); iron ion binding / lipoxygenase/ metal ion binding / oxidoreductase, acting on single donors with incorporation of molecular oxygen, incorporation of two atoms of oxygen | (9Z,12Z,15Z)-Octadecatrienoic acid + Oxygen_c => 13(S)-HPOT | cytosol | 1.13.11.12 | LOX3 or LOX1 or LOX6 or LOX4 or LOX5 or LOX2 | -
AOS (ALLENE OXIDE SYNTHASE); hydro-lyase/ oxygen binding | 13(S)-HPOT => (9Z,15Z)-(13S)-12,13-Epoxyoctadeca-9,11,15-trienoic acid + H2O_c | cytosol | 4.2.1.92 | AOS | -
HPL1 (HYDROPEROXIDE LYASE 1); heme binding / iron ion binding / monooxygenase | 13(S)-HPOT => 12-Oxo-9(Z)-dodecenoic acid + 3-Hexenal | cytosol | 4.1.2.- | HPL1 | -
OPCL1 (OPC-8:0 COA LIGASE1); 4-coumarate-CoA ligase | ATP_c + 8-[(1R,2R)-3-Oxo-2-{(Z)-pent-2-enyl}cyclopentyl]octanoate + CoA_c => AMP_c + Pyrophosphate_c + OPC8-CoA | cytosol | 6.2.1.- | OPCL1 | -
ACX3 (ACYL-COA OXIDASE 3); acyl-CoA oxidase | OPC8-CoA + FAD => trans-2-Enoyl-OPC8-CoA + FADH2 | cytosol | 1.3.3.6 | ACX3 or ACX6 or ACX5 or ACX4 or ACX1 or ACX2 | -